Path2Models BMID000000142391: Chloroalkane and chloroalkene degradation
Organism: Carnobacterium maltaromaticum LMA28
3 reactions and 3 genes.
The model assigns no subsystems; reactions are grouped by the KEGG pathway of their KEGG reaction, so a group may be only a fragment of its pathway. Arrows are two-way because the pipeline did not curate directions.

- H(+) + NADH(2-) + trans-3-Chloroallyl aldehyde <=> 3-chloroprop-2-en-1-ol + NAD(+) in the intracellular. trans-3-Chloro-2-propene-1-ol:NAD+ oxidoreductase (EC 1.1.1.1), encoded by BN424_2178 or BN424_379. KEGG R05233.
- H(+) + NADH(2-) + cis-3-Chloroallyl aldehyde <=> cis-3-chloroprop-2-en-1-ol + NAD(+) in the intracellular. cis-3-chloro-2-propene-1-ol:NAD+ oxidoreductase (EC 1.1.1.1), encoded by BN424_2178 or BN424_379. KEGG R05234.
- H(+) + glycolate + Cl(-) <=> chloroacetate + H2O in the intracellular. Chloroacetic acid halidohydrolase (EC 3.8.1.10, 3.8.1.2, 3.8.1.3, 3.8.1.9), encoded by BN424_748. KEGG R05287.